One subsystem of filtered-Reactions.tbl (DriesClose/Validation-PaRMMoSaHN), a genome-scale metabolic model of an organism or community that the file does not name: 19 reactions and 10 genes.

1. L-Tryptophan:2-oxoglutarate aminotransferase, EC 2.6.1.1, 2.6.1.57, 2.6.1.27
   2-Oxoglutarate + L-Tryptophan <=> L-Glutamate + Indolepyruvate  (cytosol)
   Genes: HFBJIN_09260 or HFBJIN_21080 or HFBJIN_22180

2. 5-Hydroxy-L-tryptophan:2-oxoglutarate aminotransferase, EC 2.6.1.1, 2.6.1.57, 2.6.1.27
   2-Oxoglutarate + 5-Hydroxy-L-tryptophan <=> L-Glutamate + 5-Hydroxyindolepyruvate  (cytosol)
   Genes: HFBJIN_09260 or HFBJIN_21080 or HFBJIN_22180

3. Ethanol:NAD+ oxidoreductase, EC 1.1.1.1
   NAD + Ethanol <=> H+ + NADH + Acetaldehyde  (cytosol)
   Genes: HFBJIN_01535 or HFBJIN_08875 or HFBJIN_11365

4. Glycerol:NAD+ oxidoreductase, EC 1.1.1.1
   NAD + Glycerol <=> H+ + NADH + D-Glyceraldehyde  (cytosol)
   Genes: HFBJIN_01535 or HFBJIN_08875 or HFBJIN_09995 or HFBJIN_11365 or HFBJIN_12605 or HFBJIN_20295

5. Retinol:NAD+ oxidoreductase, EC 1.1.1.1
   NAD + Retinol <=> H+ + NADH + Retinal  (cytosol)
   Genes: HFBJIN_01535 or HFBJIN_08875 or HFBJIN_11365

6. Propane-1,3-diol:NAD+ 1-oxidoreductase, EC 1.1.1.1
   H+ + NADH + Propanal <=> NAD + Optal  (cytosol)
   Genes: HFBJIN_01535 or HFBJIN_08875 or HFBJIN_10130 or HFBJIN_11365

7. Phenylethylalcohol:NAD+ oxidoreductase, EC 1.1.1.1
   NAD + 2-phenylethanol <=> H+ + NADH + alpha-Tolualdehyde  (cytosol)
   Genes: HFBJIN_01535 or HFBJIN_08875 or HFBJIN_11365

8. 4-Hydroxyphenylethanol:NAD+ oxidoreductase, EC 1.1.1.1
   NAD + Tyrosol <=> H+ + NADH + 4-Hydroxyphenylacetaldehyde  (cytosol)
   Genes: HFBJIN_01535 or HFBJIN_08875 or HFBJIN_11365

9. rxn03282, EC 1.1.1.1
   NAD + 5beta-Cholestane-3alpha,7alpha,26-triol <=> H+ + NADH + 3alpha,7alpha-Dihydroxy-5beta-cholestan-26-al  (cytosol)
   Genes: HFBJIN_01535 or HFBJIN_08875 or HFBJIN_11365

10. 3,4-Dihydroxyphenylethyleneglycol:NAD+ oxidoreductase, EC 1.1.1.1
   NAD + 3,4-Dihydroxyphenylethyleneglycol <=> H+ + NADH + 3,4-Dihydroxymandelaldehyde  (cytosol)
   Genes: HFBJIN_01535 or HFBJIN_08875 or HFBJIN_11365

11. 3-Methylbutanol:NAD(P) oxidoreductase, EC 1.1.1.1
   NAD + Isoamyl alcohol <=> H+ + NADH + 3-Methylbutanal  (cytosol)
   Genes: HFBJIN_01535 or HFBJIN_08875 or HFBJIN_11365

12. 1-hydroxymethylnaphthalene:NAD+ oxidoreductase, EC 1.1.1.1
   NAD + 1-Naphthalenemethanol <=> H+ + NADH + 1-Naphthaldehyde  (cytosol)
   Genes: HFBJIN_01535 or HFBJIN_08875 or HFBJIN_11365

13. (2-naphthyl)methanol:NAD+ oxidoreductase, EC 1.1.1.1
   NAD + (2-Naphthyl)methanol <=> H+ + NADH + 2-Naphthaldehyde  (cytosol)
   Genes: HFBJIN_01535 or HFBJIN_08875 or HFBJIN_11365

14. Trichloroethanol:NAD+ oxidoreductase, EC 1.1.1.1
   H+ + NADH + Chloral hydrate => H2O + NAD + Trichloroethanol  (cytosol)
   Genes: HFBJIN_01535 or HFBJIN_08875 or HFBJIN_11365

15. alcophosphamide:NAD+ oxidoreductase, EC 1.1.1.1
   H+ + NADH + Aldophosphamide <=> NAD + Alcophosphamide  (cytosol)
   Genes: HFBJIN_01535 or HFBJIN_08875 or HFBJIN_11365

16. 2-phenyl-1,3-propanediol monocarbamate:NAD+ oxidoreductase, EC 1.1.1.1
   NAD + 2-Phenyl-1,3-propanediol monocarbamate <=> H+ + NADH + 3-Carbamoyl-2-phenylpropionaldehyde  (cytosol)
   Genes: HFBJIN_01535 or HFBJIN_08875 or HFBJIN_11365

17. 4-hydroxy-5-phenyltetrahydro-1,3-oxazin-2-one:NAD+ oxidoreductase, EC 1.1.1.1
   NAD + 4-Hydroxy-5-phenyltetrahydro-1,3-oxazin-2-one <=> H+ + NADH + 5-Phenyl-1,3-oxazinane-2,4-dione  (cytosol)
   Genes: HFBJIN_01535 or HFBJIN_08875 or HFBJIN_11365

18. trans-3-Chloro-2-propene-1-ol:NAD+ oxidoreductase, EC 1.1.1.1
   NAD + trans-3-Chloro-2-propene-1-ol <=> H+ + NADH + 3-Chloroallyl aldehyde  (cytosol)
   Genes: HFBJIN_01535 or HFBJIN_08875 or HFBJIN_11365

19. cis-3-Chloro-2-propene-1-ol:NAD+ oxidoreductase, EC 1.1.1.1
   NAD + cis-3-Chloro-2-propene-1-ol <=> H+ + NADH + cis-3-Chloroallyl aldehyde  (cytosol)
   Genes: HFBJIN_01535 or HFBJIN_08875 or HFBJIN_11365

Genes: HFBJIN_09260, HFBJIN_21080, HFBJIN_22180, HFBJIN_01535, HFBJIN_08875, HFBJIN_11365, HFBJIN_09995, HFBJIN_12605, HFBJIN_20295, HFBJIN_10130

Subsystem: L-tyrosine degradation III